Organism: Bos taurus
Category: Metabolite Pathway / Metabolic
Propagated by homology from SMP0042530

Steps:
1. NADH + Dihydroxyacetone phosphate + Hydrogen Ion => NAD + Glycerol 3-phosphate; catalysed by Glycerol-3-phosphate dehydrogenase [NAD(+)], cytoplasmic (GPD1)
2. Isotetracosanoyl-CoA + Glycerol 3-phosphate => Coenzyme A + LPA(i-24:0/0:0); catalysed by Dihydroxyacetone phosphate acyltransferase (GNPAT)
3. Transport: LPA(i-24:0/0:0) [Mitochondrial Outer Membrane] => LPA(i-24:0/0:0) [Endoplasmic Reticulum Membrane]
4. Tridecanoyl-CoA + LPA(i-24:0/0:0) => Coenzyme A + PA(i-24:0/13:0); catalysed by 1-acyl-sn-glycerol-3-phosphate acyltransferase alpha (AGPAT1)
5. Water + PA(i-24:0/13:0) => Phosphate + DG(i-24:0/13:0/0:0); catalysed by Lipin 1 (LPIN1)
6. Isohexadecanoyl-CoA + DG(i-24:0/13:0/0:0) => Coenzyme A + TG(i-24:0/13:0/i-16:0); catalysed by Diacylglycerol O-acyltransferase 1 (DGAT1)

Linked pathways:
Glycolysis via Dihydroxyacetone phosphate

Proteins:
Glycerol-3-phosphate dehydrogenase [NAD(+)], cytoplasmic (GPD1, Q5EA88); Dihydroxyacetone phosphate acyltransferase (GNPAT, A4IF87); Lipin 1 (LPIN1, E1BPE8); Diacylglycerol O-acyltransferase 1 (DGAT1, Q8MK44); 1-acyl-sn-glycerol-3-phosphate acyltransferase alpha (AGPAT1, Q95JH2)

Metabolites:
Coenzyme A; DG(i-24:0/13:0/0:0); Dihydroxyacetone phosphate; Glycerol 3-phosphate; Hydrogen Ion; Isohexadecanoyl-CoA; Isotetracosanoyl-CoA; LPA(i-24:0/0:0); NAD; NADH; PA(i-24:0/13:0); Phosphate; TG(i-24:0/13:0/i-16:0); Tridecanoyl-CoA; Water

Description:
A triglyceride (TG, triacylglycerol, TAG, or triacylglyceride) is an ester derived from glycerol and three fatty acids. Triglycerides are the main constituents of body fat in humans and other animals, as well as vegetable fat. They are also present in the blood to enable the bidirectional transference of adipose fat and blood glucose from the liver, and are a major component of human skin oils (Wikipedia). De novo biosynthesis of triglycerides is also known as the phosphatidic acid pathway, and it is mainly associated with the liver and adipose tissue. All membrane-localized enzymes are coloured dark green in the image. First, dihydroxyacetone phosphate (or glycerone phosphate) from glycolysis is used by the cytosolic enzyme glycerol-3-phosphate dehydrogenase [NAD(+)] to synthesize sn-glycerol 3-phosphate. Second, the mitochondrial outer membrane enzyme glycerol-3-phosphate acyltransferase esterifies an acyl-group to the sn-1 position of sn-glycerol 3-phosphate to form 1-acyl-sn-glycerol 3-phosphate (lysophosphatidic acid or LPA). The next three steps are localized to the endoplasmic reticulum membrane. The enzyme 1-acyl-sn-glycerol-3-phosphate acyltransferase converts LPA into phosphatidic acid (1,2-diacyl-sn-glycerol 3-phosphate) by esterifying an acyl-group to the sn-2 position of the glycerol backbone. Next, magnesium-dependent phosphatidate phosphatase catalyzes the conversion of phosphatidic acid into diacylglycerol. Last, the enzyme diacylglycerol O-acyltransferase synthesizes triacylglycerol from diacylglycerol and a fatty acyl-CoA.

References:
PMID 8944226, PMID 16305752, PMID 11860120, PMID 19393038, PMID 11827942, PMID 12077321

Pathway: De Novo Triacylglycerol Biosynthesis TG(i-24:0/13:0/i-16:0) (SMP0111706, PW112749)